Microbial metabolism in diverse environments - Vibrio harveyi (part 2 of 2)
KEGG pathway vhr01120
Organism: Vibrio harveyi (Prokaryotes > Bacteria > other Gammaproteobacteria > Vibrio)
Genes are placed on KEGG's reference pathway by orthology. The organism may not use every step.

Further reactions:
* L-Glutamate <=> 2-Oxoglutarate. L-Glutamate + NAD+ + H2O <=> 2-Oxoglutarate + Ammonia + NADH + H+ (R00243, EC 1.4.1.2). Catalysed by glutamate dehydrogenase: AL538_00870.
* 2-Oxoglutarate <=> Succinyl-CoA. 2-Oxoglutarate + CoA + NAD+ <=> Succinyl-CoA + CO2 + NADH + H+ (R08549, EC 1.2.1.105). Catalysed by 2-oxoglutarate dehydrogenase E1 component: AL538_13760; dihydrolipoyl dehydrogenase: lpdA, AL538_07805; 2-oxoglutarate dehydrogenase E2 component (dihydrolipoamide succinyltransferase): AL538_13765.
* L-Glutamate <=> L-Glutamyl-tRNA(Glu). tRNA(Glu) + L-Glutamate + ATP <=> L-Glutamyl-tRNA(Glu) + Diphosphate + AMP (R05578, EC 6.1.1.17). Catalysed by glutamyl-tRNA synthetase: AL538_13365.
* L-Glutamyl-tRNA(Glu) <=> (S)-4-Amino-5-oxopentanoate. L-Glutamyl-tRNA(Glu) + NADPH + H+ <=> (S)-4-Amino-5-oxopentanoate + tRNA(Glu) + NADP+ (R04109, EC 1.2.1.70). Catalysed by glutamyl-tRNA reductase: AL538_13265.
* (S)-4-Amino-5-oxopentanoate <=> 5-Aminolevulinate. 5-Aminolevulinate <=> (S)-4-Amino-5-oxopentanoate (R02272, EC 5.4.3.8). Catalysed by glutamate-1-semialdehyde 2,1-aminomutase: hemL (AL538_06275).
* 5-Aminolevulinate <=> Porphobilinogen. 2 5-Aminolevulinate <=> Porphobilinogen + 2 H2O (R00036, EC 4.2.1.24). Catalysed by porphobilinogen synthase: AL538_10125.
* Porphobilinogen <=> Hydroxymethylbilane. 4 Porphobilinogen + H2O <=> Hydroxymethylbilane + 4 Ammonia (R00084, EC 2.5.1.61). Catalysed by hydroxymethylbilane synthase: AL538_09145.
* Hydroxymethylbilane <=> Uroporphyrinogen III. Hydroxymethylbilane <=> Uroporphyrinogen III + H2O (R03165, EC 4.2.1.75). Catalysed by uroporphyrinogen-III synthase: AL538_09150.
* Uroporphyrinogen III <=> Precorrin 2. 2 S-Adenosyl-L-methionine + Uroporphyrinogen III <=> 2 S-Adenosyl-L-homocysteine + Precorrin 2 (R03194, EC 2.1.1.107). Catalysed by uroporphyrin-III C-methyltransferase: cobA (AL538_11000), cobA (AL538_20145), cobA (AL538_24620), cobA (AL538_25220); uroporphyrin-III C-methyltransferase: AL538_09155.
* Isocitrate <=> Glyoxylate. Isocitrate <=> Succinate + Glyoxylate (R00479, EC 4.1.3.1). Catalysed by isocitrate/methylisocitrate lyase: AL538_12280.
* 3-Phospho-D-glycerate <=> 3-Phosphonooxypyruvate. 3-Phospho-D-glycerate + NAD+ <=> 3-Phosphonooxypyruvate + NADH + H+ (R01513, EC 1.1.1.95). Catalysed by D-3-phosphoglycerate dehydrogenase / 2-oxoglutarate reductase: AL538_00180, AL538_06895.
* Glycerone phosphate <=> Methylglyoxal. Glycerone phosphate <=> Methylglyoxal + Orthophosphate (R01016, EC 4.2.3.3). Catalysed by methylglyoxal synthase: AL538_23035.
* D-Ribose 5-phosphate <=> 5-Phospho-alpha-D-ribose 1-diphosphate. ATP + D-Ribose 5-phosphate <=> AMP + 5-Phospho-alpha-D-ribose 1-diphosphate (R01049, EC 2.7.6.1). Catalysed by ribose-phosphate pyrophosphokinase: AL538_13250.
* Glutaconyl-1-CoA <=> Crotonoyl-CoA. Glutaconyl-1-CoA <=> Crotonoyl-CoA + CO2 (R03028, EC 1.3.8.6, 7.2.4.5). Catalysed by carboxybiotin decarboxylase: AL538_01550, AL538_06605.
* L-Serine <=> O-Acetyl-L-serine. L-Serine + Acetyl-CoA <=> O-Acetyl-L-serine + CoA (R00586, EC 2.3.1.30). Catalysed by serine O-acetyltransferase: AL538_08235.
* Hydrogen sulfide + O-Acetyl-L-serine <=> Acetate + L-Cysteine. O-Acetyl-L-serine + Hydrogen sulfide <=> L-Cysteine + Acetate (R00897, EC 2.5.1.47). Catalysed by cysteine synthase: cysK (AL538_13520), AL538_14425.
* L-Serine <=> 5,10-Methylenetetrahydromethanopterin. L-Serine + 5,6,7,8-Tetrahydromethanopterin <=> 5,10-Methylenetetrahydromethanopterin + Glycine + H2O (R09099, EC 2.1.2.1). Catalysed by glycine hydroxymethyltransferase: glyA.
* 2-Phospho-D-glycerate <=> 3-Phospho-D-glycerate (R01518, EC 5.4.2.12). Catalysed by 2,3-bisphosphoglycerate-independent phosphoglycerate mutase: AL538_08215.
* alpha-D-Glucose 6-phosphate <=> beta-D-Fructose 6-phosphate (R02740, EC 5.3.1.9). Catalysed by glucose-6-phosphate isomerase: AL538_07695.
* Homogentisate <=> 4-Maleylacetoacetate. Homogentisate + Oxygen <=> 4-Maleylacetoacetate (R02519, EC 1.13.11.5). Catalysed by homogentisate 1,2-dioxygenase: AL538_01660.
* 4-Maleylacetoacetate <=> 4-Fumarylacetoacetate (R03181, EC 5.2.1.2). Catalysed by maleylacetoacetate isomerase: maiA (AL538_01650).
* 4-Hydroxybenzoate <=> Phenol. 4-Hydroxybenzoate <=> Phenol + CO2 (R01238, EC 4.1.1.61). Catalysed by flavin prenyltransferase: AL538_11100.
* 3,4-Dihydroxybenzoate <=> 3-Carboxy-cis,cis-muconate. 3,4-Dihydroxybenzoate + Oxygen <=> 3-Carboxy-cis,cis-muconate (R01631, EC 1.13.11.3). Catalysed by protocatechuate 3,4-dioxygenase, beta subunit: AL538_25405.
* Formate <=> CO2. Formate + NAD+ <=> H+ + CO2 + NADH (R00519, EC 1.17.1.9). Catalysed by formate dehydrogenase major subunit: AL538_00660, AL538_26660; formate dehydrogenase iron-sulfur subunit: AL538_00665; formate dehydrogenase subunit gamma: AL538_00670.
* S-(Hydroxymethyl)glutathione <=> S-Formylglutathione. S-(Hydroxymethyl)glutathione + NAD+ <=> S-Formylglutathione + NADH + H+ (R06983, EC 1.1.1.284). Catalysed by S-(hydroxymethyl)glutathione dehydrogenase / alcohol dehydrogenase: AL538_18755.
* S-Formylglutathione <=> Formate. S-Formylglutathione + H2O <=> Formate + Glutathione (R00527, EC 3.1.2.12). Catalysed by S-formylglutathione hydrolase: fghA (AL538_18760).
* Methylamine <=> N-Methyl-L-glutamate. Methylamine + L-Glutamate <=> Ammonia + N-Methyl-L-glutamate (R01586, EC 2.1.1.21). Catalysed by methylamine---glutamate N-methyltransferase subunit C: AL538_25000.
* D-Gluconic acid <=> 6-Phospho-D-gluconate. ATP + D-Gluconic acid <=> ADP + 6-Phospho-D-gluconate (R01737, EC 2.7.1.12). Catalysed by gluconokinase: idnK (AL538_09980).
* 2-Dehydro-3-deoxy-D-gluconate <=> (4S)-4,6-Dihydroxy-2,5-dioxohexanoate. 2-Dehydro-3-deoxy-D-gluconate + NAD+ <=> (4S)-4,6-Dihydroxy-2,5-dioxohexanoate + NADH + H+ (R01542, EC 1.1.1.127). Catalysed by 2-dehydro-3-deoxy-D-gluconate 5-dehydrogenase: kduD (AL538_19680).
* L-Aspartate 4-semialdehyde <=> (2S,4S)-4-Hydroxy-2,3,4,5-tetrahydrodipicolinate. L-Aspartate 4-semialdehyde + Pyruvate <=> (2S,4S)-4-Hydroxy-2,3,4,5-tetrahydrodipicolinate + H2O (R10147, EC 4.3.3.7). Catalysed by 4-hydroxy-tetrahydrodipicolinate synthase: AL538_05245.
* 3-Hydroxypimeloyl-CoA <=> 3-Oxopimeloyl-CoA. 3-Hydroxypimeloyl-CoA + NAD+ <=> 3-Oxopimeloyl-CoA + NADH + H+ (R05305, EC 1.1.1.35). Catalysed by 3-hydroxyacyl-CoA dehydrogenase / enoyl-CoA hydratase / 3-hydroxybutyryl-CoA epimerase: AL538_04905; 3-hydroxyacyl-CoA dehydrogenase / enoyl-CoA hydratase / 3-hydroxybutyryl-CoA epimerase / enoyl-CoA isomerase: fadB.
* 3-Oxopimeloyl-CoA <=> Glutaryl-CoA. 3-Oxopimeloyl-CoA + CoA <=> Glutaryl-CoA + Acetyl-CoA (R05586, EC 2.3.1.16). Catalysed by acetyl-CoA acyltransferase: fadI, fadA.
* Urea <=> HCO3- + Ammonia. Urea + 2 H2O <=> HCO3- + 2 Ammonia (R13420, EC 3.5.1.5). Catalysed by urease subunit alpha: ureC (AL538_19195); urease subunit beta: AL538_19200; urease subunit gamma: ureA (AL538_19205).
* Ammonia <=> L-Glutamine. ATP + L-Glutamate + Ammonia <=> ADP + Orthophosphate + L-Glutamine (R00253, EC 6.3.1.2). Catalysed by glutamine synthetase: glnA (AL538_10195).
* Allantoate <=> (S)-Ureidoglycine. Allantoate + H2O <=> (S)-Ureidoglycine + Ammonia + CO2 (R02423, EC 3.5.3.9). Catalysed by allantoate deiminase: AL538_15460.
* Dimethyl sulfide <=> Dimethyl sulfoxide. Dimethyl sulfide + Menaquinone + H2O <=> Dimethyl sulfoxide + Menaquinol (R09501, EC 1.8.5.3). Catalysed by anaerobic dimethyl sulfoxide reductase subunit A: AL538_16690; anaerobic dimethyl sulfoxide reductase subunit B: dmsB (AL538_16695); anaerobic dimethyl sulfoxide reductase subunit C: AL538_16700.
* 3'-Phosphoadenylyl sulfate <=> Adenylyl sulfate. 3'-Phosphoadenylyl sulfate + H2O <=> Adenylyl sulfate + Orthophosphate (R00508, EC 3.1.3.7). Catalysed by 3'(2'), 5'-bisphosphate nucleotidase: cysQ (AL538_10310).
* O-Succinyl-L-homoserine + Hydrogen sulfide <=> L-Homocysteine + Succinate (R01288, EC 2.5.1.48). Catalysed by cystathionine gamma-synthase: metB (AL538_07860).
* Hydrogen sulfide <=> Sulfite. Sulfite + 3 NADH + 3 H+ <=> Hydrogen sulfide + 3 NAD+ + 3 H2O (R10146). Catalysed by anaerobic sulfite reductase subunit A: AL538_20140.
* Thiosulfate <=> Sulfite. Thiosulfate + Cyanide ion <=> Sulfite + Thiocyanate (R01931, EC 2.8.1.1). Catalysed by thiosulfate/3-mercaptopyruvate sulfurtransferase: AL538_16110, AL538_26120; thiosulfate sulfurtransferase: AL538_08975; thiosulfate sulfurtransferase: AL538_17800.
* Carbamoyl phosphate <=> Ammonia + CO2. ATP + Ammonia + HCO3- <=> ADP + Carbamoyl phosphate + H2O (R00150, EC 2.7.2.2). Catalysed by carbamate kinase: arcC (AL538_19745).
* D-Glucose 1-phosphate <=> UDP-glucose. UTP + D-Glucose 1-phosphate <=> Diphosphate + UDP-glucose (R00289, EC 2.7.7.9). Catalysed by UTP--glucose-1-phosphate uridylyltransferase: galU (AL538_07570).
* UDP-glucose <=> UDP-glucuronate. UDP-glucose + H2O + 2 NAD+ <=> UDP-glucuronate + 2 NADH + 2 H+ (R00286, EC 1.1.1.22). Catalysed by UDPglucose 6-dehydrogenase: AL538_10735.
* O-Phospho-L-serine <=> L-Serine. O-Phospho-L-serine + H2O <=> L-Serine + Orthophosphate (R00582, EC 3.1.3.3). Catalysed by phosphoserine phosphatase: serB (AL538_06050).
* (R)-Lactate <=> Pyruvate. (R)-Lactate + NAD+ <=> Pyruvate + NADH + H+ (R00704, EC 1.1.1.28). Catalysed by D-lactate dehydrogenase (quinone): AL538_24715; D-lactate dehydrogenase: AL538_20435.
* Ethanol <=> Acetaldehyde. Ethanol + NAD+ <=> Acetaldehyde + NADH + H+ (R00754, EC 1.1.1.1). Catalysed by S-(hydroxymethyl)glutathione dehydrogenase / alcohol dehydrogenase: AL538_18755; acetaldehyde dehydrogenase / alcohol dehydrogenase: AL538_04550; alcohol dehydrogenase, propanol-preferring: AL538_08550; alcohol dehydrogenase: AL538_22915.
* D-Fructose 1-phosphate <=> Glycerone phosphate. D-Fructose 1-phosphate <=> Glycerone phosphate + D-Glyceraldehyde (R02568, EC 4.1.2.13). Catalysed by fructose-bisphosphate aldolase, class II: AL538_00170, AL538_06925, AL538_18395.
* alpha-D-Glucose <=> beta-D-Glucose (R01602, EC 5.1.3.3). Catalysed by aldose 1-epimerase: galM (AL538_05880), AL538_23460.
* D-Glucose 1-phosphate <=> alpha-D-Glucose 6-phosphate (R00959, EC 5.4.2.2). Catalysed by phosphoglucomutase: AL538_13715.
* Butanal <=> Butanoyl-CoA. Butanal + CoA + NAD+ <=> Butanoyl-CoA + NADH + H+ (R01172, EC 1.2.1.10). Catalysed by acetaldehyde dehydrogenase / alcohol dehydrogenase: AL538_04550.
* Butanoyl-CoA <=> Crotonoyl-CoA. Butanoyl-CoA + NAD+ <=> Crotonoyl-CoA + NADH + H+ (R01171, EC 1.3.1.44). Catalysed by enoyl-[acyl-carrier protein] reductase / trans-2-enoyl-CoA reductase (NAD+): AL538_16270, AL538_24200.
* myo-Inositol <=> 2,4,6/3,5-Pentahydroxycyclohexanone. myo-Inositol + NAD+ <=> 2,4,6/3,5-Pentahydroxycyclohexanone + NADH + H+ (R01183, EC 1.1.1.18). Catalysed by myo-inositol 2-dehydrogenase / D-chiro-inositol 1-dehydrogenase: iolG (AL538_18380).
* 2,4,6/3,5-Pentahydroxycyclohexanone <=> 3D-3,5/4-Trihydroxycyclohexane-1,2-dione. 2,4,6/3,5-Pentahydroxycyclohexanone <=> 3D-3,5/4-Trihydroxycyclohexane-1,2-dione + H2O (R02782, EC 4.2.1.44). Catalysed by inosose dehydratase: iolE (AL538_18420), AL538_18440.
* 3D-3,5/4-Trihydroxycyclohexane-1,2-dione <=> 5-Deoxy-D-glucuronate. 3D-3,5/4-Trihydroxycyclohexane-1,2-dione + H2O <=> 5-Deoxy-D-glucuronate (R08603, EC 3.7.1.22). Catalysed by 3D-(3,5/4)-trihydroxycyclohexane-1,2-dione acylhydrolase (decyclizing): iolD (AL538_18415).
* 5-Deoxy-D-glucuronate <=> 2-Deoxy-5-keto-D-gluconic acid (R08503, EC 5.3.1.30). Catalysed by 5-deoxy-glucuronate isomerase: AL538_18400.
* 2-Deoxy-5-keto-D-gluconic acid <=> 2-Deoxy-5-keto-D-gluconic acid 6-phosphate. 2-Deoxy-5-keto-D-gluconic acid + ATP <=> 2-Deoxy-5-keto-D-gluconic acid 6-phosphate + ADP (R05661, EC 2.7.1.92). Catalysed by 5-dehydro-2-deoxygluconokinase: iolC (AL538_18405).
* Benzoyl phosphate <=> Benzoate. Benzoyl phosphate + H2O <=> Benzoate + Orthophosphate (R01421, EC 3.6.1.7). Catalysed by acylphosphatase: AL538_00980.
* D-Glucuronate <=> D-Fructuronate (R01482, EC 5.3.1.12). Catalysed by glucuronate isomerase: AL538_19770.
* Pyridoxamine <=> Pyridoxal. Pyridoxamine + H2O + Oxygen <=> Pyridoxal + Ammonia + Hydrogen peroxide (R01710, EC 1.4.3.5). Catalysed by pyridoxamine 5'-phosphate oxidase: pdxH (AL538_19555).
* Pyridoxine <=> Pyridoxal. Pyridoxine + Oxygen <=> Pyridoxal + Hydrogen peroxide (R01711, EC 1.4.3.5). Catalysed by pyridoxamine 5'-phosphate oxidase: pdxH.
* L-Homoserine <=> O-Phospho-L-homoserine. ATP + L-Homoserine <=> ADP + O-Phospho-L-homoserine (R01771, EC 2.7.1.39). Catalysed by homoserine kinase: AL538_11815.
* O-Phospho-L-homoserine <=> L-Threonine. O-Phospho-L-homoserine + H2O <=> L-Threonine + Orthophosphate (R01466, EC 4.2.3.1). Catalysed by threonine synthase: AL538_11820.
* L-Threonine <=> Glycine. L-Threonine <=> Glycine + Acetaldehyde (R00751, EC 4.1.2.48). Catalysed by threonine aldolase: AL538_24745.
* L-Homoserine <=> L-Aspartate 4-semialdehyde. L-Homoserine + NAD+ <=> L-Aspartate 4-semialdehyde + NADH + H+ (R01773, EC 1.1.1.3). Catalysed by bifunctional aspartokinase / homoserine dehydrogenase 1: AL538_11810; bifunctional aspartokinase / homoserine dehydrogenase 2: metL.
* L-Homoserine <=> L-Aspartate 4-semialdehyde. L-Homoserine + NADP+ <=> L-Aspartate 4-semialdehyde + NADPH + H+ (R01775, EC 1.1.1.3). Catalysed by bifunctional aspartokinase / homoserine dehydrogenase 1: AL538_11810; bifunctional aspartokinase / homoserine dehydrogenase 2: metL.
* L-Homoserine <=> O-Succinyl-L-homoserine. Succinyl-CoA + L-Homoserine <=> CoA + O-Succinyl-L-homoserine (R01777, EC 2.3.1.46). Catalysed by homoserine O-succinyltransferase/O-acetyltransferase: AL538_16750.
* (S)-Lactate <=> Pyruvate. (S)-Lactate + NAD+ <=> Pyruvate + NADH + H+ (R00703, EC 1.1.1.27). Catalysed by L-lactate dehydrogenase: AL538_20450.
* D-Mannonate <=> D-Fructuronate. D-Mannonate + NAD+ <=> D-Fructuronate + NADH + H+ (R02454, EC 1.1.1.57). Catalysed by fructuronate reductase: AL538_19775.
* Trimethylamine N-oxide <=> Trimethylamine. Trimethylamine + 2 Ferricytochrome c + H2O <=> Trimethylamine N-oxide + 2 Ferrocytochrome c + 2 H+ (R02560, EC 1.7.2.3). Catalysed by trimethylamine-N-oxide reductase (cytochrome c): torA (AL538_15915); trimethylamine-N-oxide reductase (cytochrome c): AL538_20265.
* N-Succinyl-LL-2,6-diaminoheptanedioate <=> LL-2,6-Diaminoheptanedioate. N-Succinyl-LL-2,6-diaminoheptanedioate + H2O <=> Succinate + LL-2,6-Diaminoheptanedioate (R02734, EC 3.5.1.18). Catalysed by succinyl-diaminopimelate desuccinylase: dapE (AL538_05225), AL538_17705.
* LL-2,6-Diaminoheptanedioate <=> meso-2,6-Diaminoheptanedioate (R02735, EC 5.1.1.7). Catalysed by diaminopimelate epimerase: AL538_09120.
* meso-2,6-Diaminoheptanedioate <=> L-Lysine. meso-2,6-Diaminoheptanedioate <=> L-Lysine + CO2 (R00451, EC 4.1.1.20). Catalysed by diaminopimelate decarboxylase: lysA (AL538_09125), AL538_23465.
* D-Fructose <=> D-Fructose 1-phosphate. Protein N(pi)-phospho-L-histidine + D-Fructose <=> Protein histidine + D-Fructose 1-phosphate (R03232, EC 2.7.1.202). Catalysed by fructose PTS system EIIA component: AL538_17750; fructose PTS system EIIB component: AL538_22020; fructose PTS system EIIBC or EIIC component: AL538_23925.
* 2-Carboxy-2,5-dihydro-5-oxofuran-2-acetate <=> 2-Oxo-2,3-dihydrofuran-5-acetate. 2-Carboxy-2,5-dihydro-5-oxofuran-2-acetate <=> 2-Oxo-2,3-dihydrofuran-5-acetate + CO2 (R03470, EC 4.1.1.44). Catalysed by 4-carboxymuconolactone decarboxylase: AL538_15310.
* 3-Hydroxy-3-(4-methylpent-3-en-1-yl)glutaryl-CoA <=> 7-Methyl-3-oxo-6-octenoyl-CoA. 3-Hydroxy-3-(4-methylpent-3-en-1-yl)glutaryl-CoA <=> 7-Methyl-3-oxo-6-octenoyl-CoA + Acetate (R08090, EC 4.1.3.4). Catalysed by hydroxymethylglutaryl-CoA lyase: AL538_23640.
* 7-Methyl-3-oxo-6-octenoyl-CoA <=> 5-Methylhex-4-enoyl-CoA + Acetyl-CoA. 7-Methyl-3-oxo-6-octenoyl-CoA + CoA <=> 5-Methylhex-4-enoyl-CoA + Acetyl-CoA (R08091, EC 2.3.1.16). Catalysed by acetyl-CoA acyltransferase: fadI, fadA.
* (2E)-5-Methylhexa-2,4-dienoyl-CoA <=> 3-Hydroxy-5-methylhex-4-enoyl-CoA. (2E)-5-Methylhexa-2,4-dienoyl-CoA + H2O <=> 3-Hydroxy-5-methylhex-4-enoyl-CoA (R08093, EC 4.2.1.17). Catalysed by 3-hydroxyacyl-CoA dehydrogenase / enoyl-CoA hydratase / 3-hydroxybutyryl-CoA epimerase: AL538_04905; 3-hydroxyacyl-CoA dehydrogenase / enoyl-CoA hydratase / 3-hydroxybutyryl-CoA epimerase / enoyl-CoA isomerase: fadB.
* 3-Hydroxy-5-methylhex-4-enoyl-CoA <=> 5-Methyl-3-oxo-4-hexenoyl-CoA. 3-Hydroxy-5-methylhex-4-enoyl-CoA + NAD+ <=> 5-Methyl-3-oxo-4-hexenoyl-CoA + NADH + H+ (R08094, EC 1.1.1.35). Catalysed by 3-hydroxyacyl-CoA dehydrogenase / enoyl-CoA hydratase / 3-hydroxybutyryl-CoA epimerase: AL538_04905; 3-hydroxyacyl-CoA dehydrogenase / enoyl-CoA hydratase / 3-hydroxybutyryl-CoA epimerase / enoyl-CoA isomerase: fadB.
* 5-Methyl-3-oxo-4-hexenoyl-CoA <=> 3-Methylcrotonyl-CoA. 5-Methyl-3-oxo-4-hexenoyl-CoA + CoA <=> 3-Methylcrotonyl-CoA + Acetyl-CoA (R08095, EC 2.3.1.16). Catalysed by acetyl-CoA acyltransferase: fadI, fadA.
* 2-Aminoethylphosphonate <=> Phosphonoacetaldehyde. 2-Aminoethylphosphonate + Pyruvate <=> Phosphonoacetaldehyde + L-Alanine (R04152, EC 2.6.1.37). Catalysed by 2-aminoethylphosphonate-pyruvate transaminase: phnW (AL538_20895).
* O-Phospho-L-serine <=> 3-Phosphonooxypyruvate. O-Phospho-L-serine + 2-Oxoglutarate <=> 3-Phosphonooxypyruvate + L-Glutamate (R04173, EC 2.6.1.52). Catalysed by phosphoserine aminotransferase: AL538_16340.
* 2,3,4,5-Tetrahydrodipicolinate <=> (2S,4S)-4-Hydroxy-2,3,4,5-tetrahydrodipicolinate. 2,3,4,5-Tetrahydrodipicolinate + NAD+ + H2O <=> (2S,4S)-4-Hydroxy-2,3,4,5-tetrahydrodipicolinate + NADH + H+ (R04198, EC 1.17.1.8). Catalysed by 4-hydroxy-tetrahydrodipicolinate reductase: AL538_11680.
* 2,3,4,5-Tetrahydrodipicolinate <=> (2S,4S)-4-Hydroxy-2,3,4,5-tetrahydrodipicolinate. 2,3,4,5-Tetrahydrodipicolinate + NADP+ + H2O <=> (2S,4S)-4-Hydroxy-2,3,4,5-tetrahydrodipicolinate + NADPH + H+ (R04199, EC 1.17.1.8). Catalysed by 4-hydroxy-tetrahydrodipicolinate reductase: AL538_11680.
* Protoanemonin <=> cis-Acetylacrylate. Protoanemonin + H2O <=> cis-Acetylacrylate (R05510, EC 3.1.1.45). Catalysed by carboxymethylenebutenolidase: AL538_25210.
* 2,3,4,5-Tetrahydrodipicolinate <=> N-Succinyl-2-L-amino-6-oxoheptanedioate. Succinyl-CoA + 2,3,4,5-Tetrahydrodipicolinate + H2O <=> CoA + N-Succinyl-2-L-amino-6-oxoheptanedioate (R04365, EC 2.3.1.117). Catalysed by 2,3,4,5-tetrahydropyridine-2,6-dicarboxylate N-succinyltransferase: dapD (AL538_05815).
* N-Succinyl-LL-2,6-diaminoheptanedioate <=> N-Succinyl-2-L-amino-6-oxoheptanedioate. N-Succinyl-LL-2,6-diaminoheptanedioate + 2-Oxoglutarate <=> N-Succinyl-2-L-amino-6-oxoheptanedioate + L-Glutamate (R04475, EC 2.6.1.17). Catalysed by acetylornithine/N-succinyldiaminopimelate aminotransferase: AL538_08010.
* cis-4-Carboxymethylenebut-2-en-4-olide <=> 2-Maleylacetate. cis-4-Carboxymethylenebut-2-en-4-olide + H2O <=> 2-Maleylacetate (R03893, EC 3.1.1.45). Catalysed by carboxymethylenebutenolidase: AL538_25210.
* trans-3-Chloro-2-propene-1-ol <=> trans-3-Chloroallyl aldehyde. trans-3-Chloro-2-propene-1-ol + NAD+ <=> trans-3-Chloroallyl aldehyde + NADH + H+ (R05233, EC 1.1.1.1). Catalysed by S-(hydroxymethyl)glutathione dehydrogenase / alcohol dehydrogenase: AL538_18755; acetaldehyde dehydrogenase / alcohol dehydrogenase: AL538_04550; alcohol dehydrogenase, propanol-preferring: AL538_08550; alcohol dehydrogenase: AL538_22915.
* cis-3-Chloro-2-propene-1-ol <=> cis-3-Chloroallyl aldehyde. cis-3-Chloro-2-propene-1-ol + NAD+ <=> cis-3-Chloroallyl aldehyde + NADH + H+ (R05234, EC 1.1.1.1). Catalysed by S-(hydroxymethyl)glutathione dehydrogenase / alcohol dehydrogenase: AL538_18755; acetaldehyde dehydrogenase / alcohol dehydrogenase: AL538_04550; alcohol dehydrogenase, propanol-preferring: AL538_08550; alcohol dehydrogenase: AL538_22915.
* Benzoylacetyl-CoA <=> Benzoyl-CoA. Benzoylacetyl-CoA + CoA <=> Benzoyl-CoA + Acetyl-CoA (R05506, EC 2.3.1.16). Catalysed by acetyl-CoA acyltransferase: fadI, fadA.
* cis-2-Chloro-4-carboxymethylenebut-2-en-1,4-olide <=> 2-Chloromaleylacetate. cis-2-Chloro-4-carboxymethylenebut-2-en-1,4-olide + H2O <=> 2-Chloromaleylacetate (R05511, EC 3.1.1.45). Catalysed by carboxymethylenebutenolidase: AL538_25210.
* trans-4-Carboxymethylenebut-2-en-4-olide <=> 2-Maleylacetate. trans-4-Carboxymethylenebut-2-en-4-olide + H2O <=> 2-Maleylacetate (R06838, EC 3.1.1.45). Catalysed by carboxymethylenebutenolidase: AL538_25210.
* D-Mannonate <=> 2-Dehydro-3-deoxy-D-gluconate. D-Mannonate <=> 2-Dehydro-3-deoxy-D-gluconate + H2O (R05606, EC 4.2.1.8). Catalysed by mannonate dehydratase: uxuA (AL538_19800).
* 2,5-Dichloro-carboxymethylenebut-2-en-4-olide <=> 2,5-Dichloro-4-oxohex-2-enedioate. 2,5-Dichloro-carboxymethylenebut-2-en-4-olide + H2O <=> 2,5-Dichloro-4-oxohex-2-enedioate (R06835, EC 3.1.1.45). Catalysed by carboxymethylenebutenolidase: AL538_25210.
* 1-Hydroxymethylnaphthalene <=> 1-Naphthaldehyde. 1-Hydroxymethylnaphthalene + NAD+ <=> 1-Naphthaldehyde + NADH + H+ (R06917, EC 1.1.1.1). Catalysed by S-(hydroxymethyl)glutathione dehydrogenase / alcohol dehydrogenase: AL538_18755; acetaldehyde dehydrogenase / alcohol dehydrogenase: AL538_04550; alcohol dehydrogenase, propanol-preferring: AL538_08550; alcohol dehydrogenase: AL538_22915.
* (2-Naphthyl)methanol <=> 2-Naphthaldehyde. (2-Naphthyl)methanol + NAD+ <=> 2-Naphthaldehyde + NADH + H+ (R06927, EC 1.1.1.1). Catalysed by S-(hydroxymethyl)glutathione dehydrogenase / alcohol dehydrogenase: AL538_18755; acetaldehyde dehydrogenase / alcohol dehydrogenase: AL538_04550; alcohol dehydrogenase, propanol-preferring: AL538_08550; alcohol dehydrogenase: AL538_22915.
* 3-Hydroxy-5-oxohexanoate <=> 3-Hydroxy-5-oxohexanoyl-CoA. 3-Hydroxy-5-oxohexanoate + Acetyl-CoA <=> 3-Hydroxy-5-oxohexanoyl-CoA + Acetate (R07832, EC 2.8.3.8). Catalysed by acetate CoA/acetoacetate CoA-transferase alpha subunit: AL538_18450; acetate CoA/acetoacetate CoA-transferase beta subunit: AL538_18455.
* Trinitrotoluene <=> 4-Hydroxylamino-2,6-dinitrotoluene. Trinitrotoluene + 2 NADPH + 2 H+ <=> 4-Hydroxylamino-2,6-dinitrotoluene + 2 NADP+ + H2O (R08014, EC 1.-.-.-). Catalysed by nitroreductase / dihydropteridine reductase: AL538_18120; N-ethylmaleimide reductase: AL538_21840, AL538_24975.
* Trinitrotoluene <=> 4-Hydroxylamino-2,6-dinitrotoluene. Trinitrotoluene + 2 NADH + 2 H+ <=> 4-Hydroxylamino-2,6-dinitrotoluene + 2 NAD+ + H2O (R08017, EC 1.-.-.-). Catalysed by nitroreductase / dihydropteridine reductase: AL538_18120; N-ethylmaleimide reductase: AL538_21840, AL538_24975.
* Trinitrotoluene <=> 2-Hydroxylamino-4,6-dinitrotoluene. Trinitrotoluene + 2 NADH + 2 H+ <=> 2-Hydroxylamino-4,6-dinitrotoluene + 2 NAD+ + H2O (R08042, EC 1.-.-.-). Catalysed by nitroreductase / dihydropteridine reductase: AL538_18120; N-ethylmaleimide reductase: AL538_21840, AL538_24975.
* 5-Fluoromuconolactone <=> 2-Maleylacetate. 5-Fluoromuconolactone + H2O <=> 2-Maleylacetate + Hydrofluoric acid (R08120, EC 3.1.1.45). Catalysed by carboxymethylenebutenolidase: AL538_25210.
* 4-Fluoromuconolactone <=> 2-Maleylacetate. 4-Fluoromuconolactone + H2O <=> 2-Maleylacetate + Hydrofluoric acid (R08121, EC 3.1.1.45). Catalysed by carboxymethylenebutenolidase: AL538_25210.
* 2,3,5-Trichlorodienelactone <=> 2,3,5-Trichloromaleylacetate. 2,3,5-Trichlorodienelactone + H2O <=> 2,3,5-Trichloromaleylacetate (R09136, EC 3.1.1.45). Catalysed by carboxymethylenebutenolidase: AL538_25210.
* 3-Chloro-2-methyldienelactone <=> 3-Chloro-2-methylmaleylacetate. 3-Chloro-2-methyldienelactone + H2O <=> 3-Chloro-2-methylmaleylacetate (R09220, EC 3.1.1.45). Catalysed by carboxymethylenebutenolidase: AL538_25210.
* 2-Chloro-5-methyl-cis-dienelactone <=> 2-Chloro-5-methylmaleylacetate. 2-Chloro-5-methyl-cis-dienelactone + H2O <=> 2-Chloro-5-methylmaleylacetate (R09222, EC 3.1.1.45). Catalysed by carboxymethylenebutenolidase: AL538_25210.
* 1D-chiro-Inositol <=> 1-Keto-D-chiro-inositol. 1D-chiro-Inositol + NAD+ <=> 1-Keto-D-chiro-inositol + NADH + H+ (R09951, EC 1.1.1.369). Catalysed by myo-inositol 2-dehydrogenase / D-chiro-inositol 1-dehydrogenase: iolG.
* 3,24-Dioxocholest-4-en-26-oyl-CoA <=> 3-Oxochol-4-en-24-oyl-CoA. 3,24-Dioxocholest-4-en-26-oyl-CoA + CoA <=> 3-Oxochol-4-en-24-oyl-CoA + Propanoyl-CoA (R13467, EC 2.3.1.16). Catalysed by acetyl-CoA acyltransferase: fadI, fadA.
* 3,22-Dioxochol-4-en-24-oyl-CoA <=> 3-Oxopregnene-20-carboxyl-CoA. 3,22-Dioxochol-4-en-24-oyl-CoA + CoA <=> 3-Oxopregnene-20-carboxyl-CoA + Acetyl-CoA (R13471, EC 2.3.1.16). Catalysed by acetyl-CoA acyltransferase: fadI, fadA.
* 3-[(3aS,4S,5R,7aS)-5-Hydroxy-7a-methyl-1-oxooctahydro-1H-inden-4-yl]-3-oxopropanoyl-CoA <=> (3aS,4S,5R,7aS)-5-Hydroxy-7a-methyl-1-oxooctahydro-1H-indene-4-carboxyl-CoA + Acetyl-CoA. 3-[(3aS,4S,5R,7aS)-5-Hydroxy-7a-methyl-1-oxooctahydro-1H-inden-4-yl]-3-oxopropanoyl-CoA + CoA <=> (3aS,4S,5R,7aS)-5-Hydroxy-7a-methyl-1-oxooctahydro-1H-indene-4-carboxyl-CoA + Acetyl-CoA (R13479, EC 2.3.1.16). Catalysed by acetyl-CoA acyltransferase: fadI, fadA.
* 9-Carboxy-6-methyl-3,7-dioxononanoyl-CoA <=> 7-Carboxy-4-methyl-5-oxoheptanoyl-CoA. 9-Carboxy-6-methyl-3,7-dioxononanoyl-CoA + CoA <=> 7-Carboxy-4-methyl-5-oxoheptanoyl-CoA + Acetyl-CoA (R13483, EC 2.3.1.16). Catalysed by acetyl-CoA acyltransferase: fadI, fadA.

Other genes on the map:
* AL538_19675: 5-dehydro-4-deoxy-D-glucuronate isomerase [K01815; EC 5.3.1.17]
* torC (AL538_15910): pentaheme c-type cytochrome TorC [K03532]
* AL538_14830: molecular chaperone TorD [K03533]
* fdx (AL538_12375): ISC system 2Fe-2S type ferredoxin [K04755]
* AL538_20260: cytochrome C [K07821]
* AL538_15545: cupin domain-containing protein [K26933; EC 4.2.99.25]

Modules complete in this genome:
* Ectoine biosynthesis, aspartate => ectoine (M00033)
* Pentose phosphate pathway (Pentose phosphate cycle) (M00004)
* Pentose phosphate pathway, oxidative phase, glucose-6P => ribulose-5P (M00006)
* Pentose phosphate pathway, non-oxidative phase, fructose-6P => ribose-5P (M00007)
* Entner-Doudoroff pathway, glucose-6P => glyceraldehyde-3P + pyruvate (M00008)
* Assimilatory sulfate reduction, sulfate => H2S (M00176)
* Ascorbate degradation, ascorbate => D-xylulose-5P (M00550)
* Dissimilatory nitrate reduction, nitrate => ammonia (M00530)
* Phosphate acetyltransferase-acetate kinase pathway, acetyl-CoA => acetate (M00579)
* CAM (Crassulacean acid metabolism), dark (M00168)
* Methylcitrate cycle (M00982)

Related pathways:
* Glycolysis / Gluconeogenesis; Citrate cycle (TCA cycle); Pentose phosphate pathway; Fructose and mannose metabolism; Ascorbate and aldarate metabolism; Purine metabolism; Glycine, serine and threonine metabolism; Lysine biosynthesis; Lysine degradation; Tyrosine metabolism; Phenylalanine metabolism; Chlorocyclohexane and chlorobenzene degradation; Benzoate degradation; Fluorobenzoate degradation; Phosphonate and phosphinate metabolism; Inositol phosphate metabolism; Pyruvate metabolism; Toluene degradation; Chloroalkane and chloroalkene degradation; Naphthalene degradation; Aminobenzoate degradation; Glyoxylate and dicarboxylate metabolism; Nitrotoluene degradation; Styrene degradation; Methane metabolism; Vitamin B6 metabolism; Nicotinate and nicotinamide metabolism; Pinene, camphor and geraniol degradation; Nitrogen metabolism; Sulfur metabolism; Caprolactam degradation
